C_beijerinckii_791 (DriesClose/Validation-PaRMMoSaHN): L-isoleucine degradation II
Organism: an organism or community that the file does not name
21 reactions and 12 genes.

1. Ethanol:NAD+ oxidoreductase (rxn00543_c0), EC 1.1.1.1
   NAD + Ethanol ⇌ H+ + NADH + Acetaldehyde  (cytosol)
   Genes: HFBJIN_01535 or HFBJIN_08115

2. Glycerol:NAD+ oxidoreductase (rxn00763_c0), EC 1.1.1.1
   NAD + Glycerol ⇌ H+ + NADH + D-Glyceraldehyde  (cytosol)
   Genes: HFBJIN_01535 or HFBJIN_08115 or HFBJIN_18060 or HFBJIN_19080

3. L-Leucine:2-oxoglutarate aminotransferase (rxn00806_c0), EC 2.6.1.42
   2-Oxoglutarate + L-Leucine ⇌ L-Glutamate + 4MOP  (cytosol)
   Genes: HFBJIN_05660

4. L-Valine:2-oxoglutarate aminotransferase (rxn00903_c0), EC 2.6.1.42
   2-Oxoglutarate + L-Valine ⇌ L-Glutamate + 3-Methyl-2-oxobutanoate  (cytosol)
   Genes: HFBJIN_05660

5. L-Isoleucine:2-oxoglutarate aminotransferase (rxn01575_c0), EC 2.6.1.42
   2-Oxoglutarate + L-Isoleucine ⇌ L-Glutamate + 3MOP  (cytosol)
   Genes: HFBJIN_05660

6. (3S)-3-Methyl-2-oxopentanoate carboxy-lyase (rxn02748_c0), EC 4.1.1.72
   H+ + 3MOP → CO2 + 2-Methylbutanal  (cytosol)

7. Retinol:NAD+ oxidoreductase (rxn01530_c0), EC 1.1.1.1
   NAD + Retinol ⇌ H+ + NADH + Retinal  (cytosol)
   Genes: HFBJIN_01535 or HFBJIN_08115 or HFBJIN_17920

8. Propane-1,3-diol:NAD+ 1-oxidoreductase (rxn01710_c0), EC 1.1.1.1
   H+ + NADH + Propanal ⇌ NAD + Optal  (cytosol)
   Genes: HFBJIN_01535 or HFBJIN_08115 or HFBJIN_08875 or HFBJIN_10030 or HFBJIN_11365 or HFBJIN_12605 or HFBJIN_22385 or HFBJIN_23140

9. Phenylethylalcohol:NAD+ oxidoreductase (rxn01902_c0), EC 1.1.1.1
   NAD + 2-phenylethanol ⇌ H+ + NADH + alpha-Tolualdehyde  (cytosol)
   Genes: HFBJIN_01535 or HFBJIN_08115

10. 4-Hydroxyphenylethanol:NAD+ oxidoreductase (rxn02996_c0), EC 1.1.1.1
   NAD + Tyrosol ⇌ H+ + NADH + 4-Hydroxyphenylacetaldehyde  (cytosol)
   Genes: HFBJIN_01535 or HFBJIN_08115

11. rxn03282 (rxn03282_c0), EC 1.1.1.1
   NAD + 5beta-Cholestane-3alpha,7alpha,26-triol ⇌ H+ + NADH + 3alpha,7alpha-Dihydroxy-5beta-cholestan-26-al  (cytosol)
   Genes: HFBJIN_01535 or HFBJIN_08115

12. 3,4-Dihydroxyphenylethyleneglycol:NAD+ oxidoreductase (rxn03333_c0), EC 1.1.1.1
   NAD + 3,4-Dihydroxyphenylethyleneglycol ⇌ H+ + NADH + 3,4-Dihydroxymandelaldehyde  (cytosol)
   Genes: HFBJIN_01535 or HFBJIN_08115

13. 3-Methylbutanol:NAD(P) oxidoreductase (rxn03955_c0), EC 1.1.1.1
   NAD + Isoamyl alcohol ⇌ H+ + NADH + 3-Methylbutanal  (cytosol)
   Genes: HFBJIN_01535 or HFBJIN_08115

14. 1-hydroxymethylnaphthalene:NAD+ oxidoreductase (rxn04726_c0), EC 1.1.1.1
   NAD + 1-Naphthalenemethanol ⇌ H+ + NADH + 1-Naphthaldehyde  (cytosol)
   Genes: HFBJIN_01535 or HFBJIN_08115

15. (2-naphthyl)methanol:NAD+ oxidoreductase (rxn04736_c0), EC 1.1.1.1
   NAD + (2-Naphthyl)methanol ⇌ H+ + NADH + 2-Naphthaldehyde  (cytosol)
   Genes: HFBJIN_01535 or HFBJIN_08115

16. Trichloroethanol:NAD+ oxidoreductase (rxn04908_c0), EC 1.1.1.1
   H+ + NADH + Chloral hydrate → H2O + NAD + Trichloroethanol  (cytosol)
   Genes: HFBJIN_01535 or HFBJIN_08115

17. alcophosphamide:NAD+ oxidoreductase (rxn11809_c0), EC 1.1.1.1
   H+ + NADH + Aldophosphamide ⇌ NAD + Alcophosphamide  (cytosol)
   Genes: HFBJIN_01535 or HFBJIN_08115

18. 2-phenyl-1,3-propanediol monocarbamate:NAD+ oxidoreductase (rxn11834_c0), EC 1.1.1.1
   NAD + 2-Phenyl-1,3-propanediol monocarbamate ⇌ H+ + NADH + 3-Carbamoyl-2-phenylpropionaldehyde  (cytosol)
   Genes: HFBJIN_01535 or HFBJIN_08115

19. 4-hydroxy-5-phenyltetrahydro-1,3-oxazin-2-one:NAD+ oxidoreductase (rxn11838_c0), EC 1.1.1.1
   NAD + 4-Hydroxy-5-phenyltetrahydro-1,3-oxazin-2-one ⇌ H+ + NADH + 5-Phenyl-1,3-oxazinane-2,4-dione  (cytosol)
   Genes: HFBJIN_01535 or HFBJIN_08115

20. trans-3-Chloro-2-propene-1-ol:NAD+ oxidoreductase (rxn14054_c0), EC 1.1.1.1
   NAD + trans-3-Chloro-2-propene-1-ol ⇌ H+ + NADH + 3-Chloroallyl aldehyde  (cytosol)
   Genes: HFBJIN_01535 or HFBJIN_08115

21. cis-3-Chloro-2-propene-1-ol:NAD+ oxidoreductase (rxn14089_c0), EC 1.1.1.1
   NAD + cis-3-Chloro-2-propene-1-ol ⇌ H+ + NADH + cis-3-Chloroallyl aldehyde  (cytosol)
   Genes: HFBJIN_01535 or HFBJIN_08115